Pyrimidine metabolism - Chlamydia trachomatis E/SW3
KEGG pathway ces00240
Organism: Chlamydia trachomatis E/SW3 (Prokaryotes > Bacteria > Chlamydiota > Chlamydia)
Genes are placed on KEGG's reference pathway by orthology. The organism may not use every step.
Class: Metabolism > Nucleotide metabolism

Pyrimidine ribonucleotide biosynthesis, UMP => UDP/UTP,CDP/CTP (module M00052, complete in this genome):
1. UMP <=> UDP. ATP + UMP <=> ADP + UDP (R00158, EC 2.7.4.22). Catalysed by uridylate kinase: pyrH (ESW3_6901).
2. UDP <=> UTP. ATP + UDP <=> ADP + UTP (R00156, EC 2.7.4.6). Catalysed by nucleoside-diphosphate kinase: ndk (ESW3_5101).
3. UTP => CTP. ATP + UTP + Ammonia <=> ADP + Orthophosphate + CTP (R00571, EC 6.3.4.2). Catalysed by CTP synthase: pyrG (ESW3_1841). Alternatively: ATP + UTP + L-Glutamine + H2O <=> ADP + Orthophosphate + CTP + L-Glutamate (R00573, EC 6.3.4.2). Catalysed by CTP synthase: pyrG.
4. CTP <=> CDP. ATP + CDP <=> ADP + CTP (R00570, EC 2.7.4.6). Catalysed by nucleoside-diphosphate kinase: ndk.

Deoxyribonucleotide biosynthesis, ADP/GDP/CDP/UDP => dATP/dGTP/dCTP/dUTP (module M00053, complete in this genome):
1. ADP => dADP. dADP + Thioredoxin disulfide + H2O <=> Thioredoxin + ADP (R02017, EC 1.17.4.1). Catalysed by ribonucleoside-diphosphate reductase alpha chain: nrdA (ESW3_8421); ribonucleoside-diphosphate reductase beta chain: nrdB (ESW3_8431).
2. dADP => dATP. ATP + dADP <=> ADP + dATP (R01137, EC 2.7.4.6). Catalysed by nucleoside-diphosphate kinase: ndk.
3. New starting compound: GDP => dGDP. dGDP + Thioredoxin disulfide + H2O <=> GDP + Thioredoxin (R02019, EC 1.17.4.1). Catalysed by ribonucleoside-diphosphate reductase alpha chain: nrdA; ribonucleoside-diphosphate reductase beta chain: nrdB.
4. dGDP => dGTP. ATP + dGDP <=> ADP + dGTP (R01857, EC 2.7.4.6). Catalysed by nucleoside-diphosphate kinase: ndk.
5. New starting compound: CDP => dCDP. dCDP + Thioredoxin disulfide + H2O <=> Thioredoxin + CDP (R02024, EC 1.17.4.1). Catalysed by ribonucleoside-diphosphate reductase alpha chain: nrdA; ribonucleoside-diphosphate reductase beta chain: nrdB.
6. dCDP <=> dCTP. ATP + dCDP <=> ADP + dCTP (R02326, EC 2.7.4.6). Catalysed by nucleoside-diphosphate kinase: ndk.
7. New starting compound: UDP => dUDP. dUDP + Thioredoxin disulfide + H2O <=> Thioredoxin + UDP (R02018, EC 1.17.4.1). Catalysed by ribonucleoside-diphosphate reductase alpha chain: nrdA; ribonucleoside-diphosphate reductase beta chain: nrdB.
8. dUDP <=> dUTP. ATP + dUDP <=> ADP + dUTP (R02331, EC 2.7.4.6). Catalysed by nucleoside-diphosphate kinase: ndk.

Pyrimidine deoxyribonucleotide biosynthesis, UDP => dTTP (module M00938, partly present):
1. UDP => dUDP. Reaction R02018 (nrdA, nrdB), as in step 7 of module M00053.
2. dUDP <=> dUTP. Reaction R02331 (ndk), as in step 8 of module M00053.
3. dUTP => dUMP. dUTP + H2O <=> dUMP + Diphosphate (R02100, EC 3.6.1.23). Catalysed by dUTP diphosphatase: dut (ESW3_2941).
4. dUMP => dTMP. Reaction R02101 or R06613. No gene is listed for this step.
5. dTMP => dTDP. ATP + dTMP <=> ADP + dTDP (R02094, EC 2.7.4.9). Catalysed by dTMP kinase: tdk (ESW3_1891).
6. dTDP <=> dTTP. ATP + dTDP <=> ADP + dTTP (R02093, EC 2.7.4.6). Catalysed by nucleoside-diphosphate kinase: ndk.

Further reactions:
- UMP => Uridine. UMP + H2O <=> Uridine + Orthophosphate (R00963, EC 3.1.3.5). Catalysed by 5'/3'-nucleotidase: surE (ESW3_2191).
- dUMP => dUDP. ATP + dUMP <=> ADP + dUDP (R02098, EC 2.7.4.9). Catalysed by dTMP kinase: tdk.
- dUMP => Deoxyuridine. dUMP + H2O <=> Deoxyuridine + Orthophosphate (R02102, EC 3.1.3.5). Catalysed by 5'/3'-nucleotidase: surE.
- dTMP => Thymidine. dTMP + H2O <=> Thymidine + Orthophosphate (R01569, EC 3.1.3.5). Catalysed by 5'/3'-nucleotidase: surE.
- dTTP => dTMP. dTTP + H2O <=> dTMP + Diphosphate (R11323, EC 3.6.1.-). Catalysed by nucleoside triphosphate pyrophosphatase: ESW3_3541.
- UTP => UMP. UTP + H2O <=> UMP + Diphosphate (R00662, EC 3.6.1.-). Catalysed by nucleoside triphosphate pyrophosphatase: ESW3_3541.
- CTP => CMP. CTP + H2O <=> CMP + Diphosphate (R00515, EC 3.6.1.-). Catalysed by nucleoside triphosphate pyrophosphatase: ESW3_3541.
- CMP => Cytidine. CMP + H2O <=> Cytidine + Orthophosphate (R00511, EC 3.1.3.5). Catalysed by 5'/3'-nucleotidase: surE.
- CMP <=> CDP. ATP + CMP <=> ADP + CDP (R00512, EC 2.7.4.25). Catalysed by CMP/dCMP kinase: cmk (ESW3_4611).
- dCMP => Deoxycytidine. dCMP + H2O <=> Deoxycytidine + Orthophosphate (R01664, EC 3.1.3.5). Catalysed by 5'/3'-nucleotidase: surE.
- dCMP <=> dCDP. ATP + dCMP <=> ADP + dCDP (R01665, EC 2.7.4.25). Catalysed by CMP/dCMP kinase: cmk.
- 2'-Deoxy-5-hydroxymethylcytidine-5'-diphosphate => 2'-Deoxy-5-hydroxymethylcytidine-5'-triphosphate. 2'-Deoxy-5-hydroxymethylcytidine-5'-diphosphate + ATP <=> 2'-Deoxy-5-hydroxymethylcytidine-5'-triphosphate + ADP (R00139, EC 2.7.4.6). Catalysed by nucleoside-diphosphate kinase: ndk.
- dCTP => dUTP. dCTP + H2O <=> dUTP + Ammonia (R02325, EC 3.5.4.13). Catalysed by dCTP deaminase: dcd (ESW3_0391).
- 3'-UMP => Uridine. 3'-UMP + H2O <=> Uridine + Orthophosphate (R01877, EC 3.1.3.6). Catalysed by 5'/3'-nucleotidase: surE.
- 3'-CMP => Cytidine. 3'-CMP + H2O <=> Cytidine + Orthophosphate (R02370, EC 3.1.3.6). Catalysed by 5'/3'-nucleotidase: surE.

Modules complete in this genome:
- Pyrimidine ribonucleotide biosynthesis, UMP => UDP/UTP,CDP/CTP (M00052)
- Deoxyribonucleotide biosynthesis, ADP/GDP/CDP/UDP => dATP/dGTP/dCTP/dUTP (M00053)
